Lysine degradation - Chlamydia trachomatis L2b/UCH-2
KEGG pathway ctru00310
Organism: Chlamydia trachomatis L2b/UCH-2 (Prokaryotes > Bacteria > Chlamydiota > Chlamydia)
Genes are placed on KEGG's reference pathway by orthology. The organism may not use every step.
Class: Metabolism > Amino acid metabolism

Reactions:
  [Dihydrolipoyllysine-residue succinyltransferase] S-glutaryldihydrolipoyllysine => Glutaryl-CoA. Glutaryl-CoA + Enzyme N6-(dihydrolipoyl)lysine <=> CoA + [Dihydrolipoyllysine-residue succinyltransferase] S-glutaryldihydrolipoyllysine (R02571, EC 2.3.1.61). Catalysed by 2-oxoglutarate dehydrogenase E2 component (dihydrolipoamide succinyltransferase): L2BUCH2_00057, L2BUCH2_00414.
  Enzyme N6-(dihydrolipoyl)lysine => Enzyme N6-(lipoyl)lysine. Enzyme N6-(dihydrolipoyl)lysine + NAD+ <=> Enzyme N6-(lipoyl)lysine + NADH + H+ (R07618, EC 1.8.1.4). Catalysed by dihydrolipoyl dehydrogenase: L2BUCH2_00584.
